Vitamin B2 metabolism in Escherichia coli JB1 95
Subsystem of AGORA2 Escherichia coli JB1 95, a genome-scale metabolic model of Escherichia coli JB1 95, version 2.01. It holds 16 reactions and 21 genes.

reaction | equation | compartment | EC | gene rule | PMID
3,4-Dihydroxy-2-butanone-4-phosphate synthase | D-ribulose 5-phosphate(2-) → 3,4-dihydroxy-2-butanone 4-phosphate + Formate + proton | cytosol | 4.1.99.12 | 869682.4.2987_6.peg | -
riboflavin synthase | 4-(1-D-Ribitylamino)-5-aminouracil + 3,4-dihydroxy-2-butanone 4-phosphate → 6,7-Dimethyl-8-(1-D-ribityl)lumazine + 2 Water + hydrogenphosphate | cytosol | 2.5.1.9 | 869682.4.5176_8.peg | -
riboflavin synthase | 2 6,7-Dimethyl-8-(1-D-ribityl)lumazine → 4-(1-D-Ribitylamino)-5-aminouracil + Riboflavin | cytosol | 2.5.1.9 | 869682.4.3741_10.peg | -
CTP:riboflavin 5-phosphotransferase | CTP + Riboflavin ⇌ CDP + FMN + proton | cytosol | - | WP_001297158.1 | -
Acid Phosphatase (FMN) | FMN + Water → hydrogenphosphate + Riboflavin | cytosol | 3.1.3.2 | WP_000985541.1 or WP_000114245.1 | -
Riboflavin Kinase | ATP + Riboflavin → ADP + FMN + proton | cytosol | 2.7.1.26 | 869682.4.4680_19_17.peg | -
FMN Adenylyltransferase | ATP + FMN + proton → Flavin adenine dinucleotide oxidized + Diphosphate | cytosol | 2.7.7.2 | 869682.4.4680_19_17.peg | -
FMN reductase | FMN + proton + Nicotinamide adenine dinucleotide - reduced → Reduced FMN + Nicotinamide adenine dinucleotide | cytosol | 1.5.1.29 | WP_001028095.1 or ECJB195_RS15005 | -
diaminohydroxyphosphoribosylaminopryrimidine deaminase (25drapp) | 2,5-Diamino-6-(ribosylamino)-4-(3H)-pyrimidinone 5-phosphate + Water + proton → 5-Amino-6-(5-phosphoribosylamino)uracil + Ammonium | cytosol | 3.5.4.26 | 869682.4.5175_2_5.peg | -
5-amino-6-(5-phosphoribosylamino)uracil reductase | 5-Amino-6-(5-phosphoribosylamino)uracil + proton + Nicotinamide adenine dinucleotide phosphate - reduced → 5-Amino-6-(5-phosphoribitylamino)uracil + Nicotinamide adenine dinucleotide phosphate | cytosol | 1.1.1.193 | 869682.4.5175_2_5.peg | -
pyrimidine phosphatase | 5-Amino-6-(5-phosphoribitylamino)uracil + Water → 4-(1-D-Ribitylamino)-5-aminouracil + hydrogenphosphate | cytosol | 3.1.3.- | WP_001344715.1 | -
Ferroxidase | 4 Fe2+ + 4 proton + O2 → 4 Fe3+ + 2 Water | cytosol | 1.16.3.1 | ECJB195_RS15630 | -
GTP cyclohydrolase II | GTP + 3 Water → 2,5-Diamino-6-hydroxy-4-(5-phosphoribosylamino)-pyrimidine + Formate + 2 proton + Diphosphate | cytosol | 3.5.4.25 | 869682.4.382.peg | -
diaminohydroxyphosphoribosylaminopyrimidine deaminase | 2,5-Diamino-6-hydroxy-4-(5-phosphoribosylamino)-pyrimidine + Water + proton → 5-Amino-6-(5-phosphoribosylamino)uracil + Ammonium | cytosol | 3.5.4.26 | (ECJB195_RS01785 and ECJB195_RS01785) or (WP_001295158.1 or ECJB195_RS10180) | -
GTP diphosphokinase | ATP + GTP → AMP + Guanosine 3-diphosphate 5-triphosphate + proton | cytosol | 2.7.6.5 | ECJB195_RS10760 or ECJB195_RS14160 or WP_000226815.1 | -
5-Nucleotidase (dTMP) | Water + NMN → hydrogenphosphate + N-Ribosylnicotinamide | cytosol | 3.1.3.35, 3.1.3.5, 3.1.3.89 | ECJB195_RS01435 or ECJB195_RS0226095 | -